Porphyrin and chlorophyll metabolism in Bartonella henselae str. Houston-1
Subsystem of KBase model GCF_000046705.1, a genome-scale metabolic model of Bartonella henselae str. Houston-1. It holds 21 reactions and 6 genes.
The model file names no subsystems; reactions are grouped by the subsystem or pathway that their identifiers have in BiGG, VMH, KEGG or MetaCyc, so a group may be only a fragment of its pathway.

1. hydrogenobyrinic-acid-a,c-diamide:cobalt cobalt-ligase (ADP-forming) (rxn10476_c0), EC 6.6.1.2
   H2O + ATP + Co2+ + Hydrogenobyrinate diamide <=> ADP + Phosphate + 2 H+ + Cob(II)yrinate diamide  (cytosol)
   Genes: BH_RS07995 or BH_RS08000

2. Nicotinate-nucleotide:dimethylbenzimidazole phospho-D-ribosyltransferase (rxn02897_c0), EC 2.4.2.21
   Nicotinate ribonucleotide + Dimethylbenzimidazole <=> H+ + Niacin + alpha-Ribazole 5'-phosphate  (cytosol)
   Genes: BH_RS03940

3. alpha-ribazole 5-phosphate phosphatase (rxn03150_c0), EC 3.1.3.73
   H2O + alpha-Ribazole 5'-phosphate => Phosphate + alpha-Ribazole  (cytosol)

4. Adenosylcobalamin 5'-phosphate synthase (rxn03538_c0), EC 2.7.8.26
   alpha-Ribazole + Adenosylcobinamide-GDP => H+ + GMP + Calomide  (cytosol)

5. S-Adenosyl-L-methionine:uroporphyrin-III C-methyltransferase (rxn02056_c0), EC 4.99.1.4
   2 H+ + Siroheme <=> Sirohydrochlorin + Fe2+  (cytosol)
   Genes: BH_RS06870

6. protoheme ferro-lyase (protoporphyrin-forming) (rxn00224_c0), EC 4.99.1.1
   Protoporphyrin + Fe2+ => Heme + 2 H+  (cytosol)

7. protoheme IX farnesyltransferase (rxn08707_c0), EC 2.5.1.-
   H2O + Heme + Farnesyldiphosphate <=> PPi + H+ + hemeO  (cytosol)
   Genes: BH_RS02160

8. Fe(II):oxygen oxidoreductase (rxn00056_c0), EC 1.16.3.1
   2 H2O + 4 fe3 => O2 + 4 H+ + 4 Fe2+  (cytosol)

9. S-Adenosyl-L-methionine:uroporphyrin-III C-methyltransferase (rxn02774_c0), EC 1.3.1.76
   NAD + Precorrin 2 => NADH + 2 H+ + Sirohydrochlorin  (cytosol)

10. ATP:cobinamide Cobeta-adenosyltransferase (rxn05029_c0), EC 2.5.1.17
   ATP + H+ + Cobinamide => Triphosphate + Adenosyl cobinamide  (cytosol)

11. Adenosyl cobinamide kinase (rxn03536_c0), EC 2.7.1.156
   ATP + Adenosyl cobinamide => ADP + H+ + Adenosyl cobinamide phosphate  (cytosol)

12. Adenosyl cobinamide phosphate guanyltransferase (rxn03537_c0), EC 2.7.7.62
   GTP + Adenosyl cobinamide phosphate => PPi + H+ + Adenosylcobinamide-GDP  (cytosol)

13. L-Glutamate:tRNA(Glu) ligase (AMP-forming) (rxn06937_c0), EC 6.1.1.17, 6.1.1.24
   ATP + L-Glutamate + tRNA-Glu => PPi + AMP + H+ + L-Glutamyl-tRNA-Glu  (cytosol)
   Genes: BH_RS03170

14. L-glutamate-semialdehyde: NADP+ oxidoreductase(L-glutamyl-tRNA(Glu)-forming) (rxn06591_c0), EC 1.2.1.70
   NADPH + H+ + L-Glutamyl-tRNA-Glu => NADP + L-Glutamate1-semialdehyde + tRNA-Glu  (cytosol)

15. (S)-4-Amino-5-oxopentanoate 4,5-aminomutase (rxn01629_c0), EC 5.4.3.8
   L-Glutamate1-semialdehyde => 5-Aminolevulinate  (cytosol)

16. 5-aminolevulinate hydro-lyase (adding 5-aminolevulinate and cyclizing; porphobilinogen-forming) (rxn00029_c0), EC 4.2.1.24
   2 5-Aminolevulinate => 2 H2O + H+ + Porphobilinogen  (cytosol)

17. porphobilinogen:(4-[2-carboxyethyl]-3-[carboxymethyl]pyrrol-2-yl)methyltransferase (hydrolysing) (rxn00060_c0), EC 2.5.1.61, 4.3.1.8
   H2O + 4 Porphobilinogen => 4 NH3 + Hydroxymethylbilane  (cytosol)

18. Hydroxymethylbilane hydro-lyase(cyclizing) (rxn02264_c0), EC 4.2.1.75
   Hydroxymethylbilane => H2O + UroporphyrinogenIII  (cytosol)

19. Uroporphyrinogen-III carboxy-lyase (rxn02288_c0), EC 4.1.1.37
   4 H+ + UroporphyrinogenIII => 4 CO2 + CoproporphyrinogenIII  (cytosol)

20. Coproporphyrinogen:oxygen oxidoreductase(decarboxylating) (rxn02303_c0), EC 1.3.3.3
   O2 + 2 H+ + CoproporphyrinogenIII => 2 H2O + 2 CO2 + ProtoporphyrinogenIX  (cytosol)

21. Protoporphyrinogen-IX:oxygen oxidoreductase (rxn02304_c0), EC 1.3.3.4
   3 O2 + 2 ProtoporphyrinogenIX => 6 H2O + 2 Protoporphyrin  (cytosol)